Cyanoamino acid metabolism in Helicobacter pylori (strain SouthAfrica7)
Subsystem of Path2Models BMID000000142827, a genome-scale metabolic model of Helicobacter pylori (strain SouthAfrica7). It holds 6 reactions and 4 genes.
The model assigns no subsystems; reactions are grouped by the KEGG pathway of their KEGG reaction, so a group may be only a fragment of its pathway. Arrows are two-way because the pipeline did not curate directions.

1. 5,10-Methylenetetrahydrofolate:glycine hydroxymethyltransferase (MNXR2619_i), EC 2.1.2.1
   (6R)-5,10-methylenetetrahydrofolate + H2O + glycine <=> L-serine + (6S)-5,6,7,8-tetrahydrofolate  (intracellular)
   Genes: HPSA_00930

2. (5-Glutamyl)-peptide:amino-acid 5-glutamyltransferase (MNXR41383_i), EC 2.3.2.2
   H2O + gamma-Glutamyl-beta-cyanoalanine <=> H(+) + 3-cyano-L-alaninate + L-glutamate  (intracellular)
   Genes: HPSA_05440

3. gamma-Glutamyl-beta-aminopropiononitrile amidohydrolase (MNXR59575_i), EC 2.3.2.2
   H2O + gamma-glutamyl-beta-aminopropiononitrile <=> β-aminopropionitrile + L-glutamate  (intracellular)
   Genes: HPSA_05440

4. Formamide amidohydrolase (MNXR2273_i), EC 3.5.1.49
   formamide + H2O <=> NH4(+) + formate  (intracellular)
   Genes: HPSA_06080

5. L-Asparagine amidohydrolase (MNXR842_i), EC 3.5.1.1, 3.5.1.38, 3.5.5.4
   NH4(+) + L-aspartate(1-) <=> L-asparagine zwitterion + H2O  (intracellular)
   Genes: HPSA_03455

6. L-aspartate:ammonia ligase (AMP-forming) (MNXR844_i), EC 6.3.1.1, 6.3.5.4
   H(+) + diphosphate(3-) + AMP + L-asparagine zwitterion <=> NH4(+) + ATP + L-aspartate(1-)  (intracellular)
   Genes: HPSA_03455